One subsystem of BL7 (wtscott31/megasphaera-mjr8396c-gem), a genome-scale metabolic model of an organism or community that the file does not name: 11 reactions and 3 genes.

- Phosphate + Adenosine <-> Ribose 1-phosphate + Adenine in the cytosol. Adenosine:phosphate alpha-D-ribosyltransferase (EC 2.4.2.1), encoded by APHX01000023_1_32 or APHX01000023_1_70.
- Phosphate + Deoxyadenosine <-> Adenine + deoxyribose-1-phosphate in the cytosol. Deoxyadenosine:orthophosphate ribosyltransferase (EC 2.4.2.1), encoded by APHX01000023_1_32 or APHX01000023_1_70.
- Phosphate + Deoxyguanosine <-> deoxyribose-1-phosphate + Guanine in the cytosol. Deoxyguanosine:orthophosphate ribosyltransferase (EC 2.4.2.2, 2.4.2.4), encoded by APHX01000023_1_32 or APHX01000023_1_70 or APHX01000074_1_10.
- Phosphate + Guanosine <-> Ribose 1-phosphate + Guanine in the cytosol. guanosine:phosphate alpha-D-ribosyltransferase (EC 2.4.2.1), encoded by APHX01000023_1_32 or APHX01000023_1_70.
- Phosphate + Inosine <-> Ribose 1-phosphate + HYXN in the cytosol. inosine:phosphate alpha-D-ribosyltransferase (EC 2.4.2.1), encoded by APHX01000023_1_32 or APHX01000023_1_70.
- Phosphate + Deoxyinosine <-> deoxyribose-1-phosphate + HYXN in the cytosol. Deoxyinosine:orthophosphate ribosyltransferase (EC 2.4.2.2, 2.4.2.4), encoded by APHX01000023_1_32 or APHX01000023_1_70 or APHX01000074_1_10.
- Phosphate + Deoxyuridine <-> Uracil + deoxyribose-1-phosphate in the cytosol. deoxyuridine:orthophosphate 2-deoxy-D-ribosyltransferase (EC 2.4.2.2, 2.4.2.4), encoded by APHX01000023_1_32 or APHX01000023_1_70 or APHX01000074_1_10.
- Phosphate + Nebularine <-> Ribose 1-phosphate + Purine in the cytosol. purine-nucleoside:phosphate ribosyltransferase (EC 2.4.2.1), encoded by APHX01000023_1_32 or APHX01000023_1_70.
- Phosphate + N-Ribosylnicotinamide -> H+ + Ribose 1-phosphate + Nicotinamide in the cytosol. N-Ribosylnicotinamide:orthophosphate ribosyltransferase (EC 2.4.2.1), encoded by APHX01000023_1_32 or APHX01000023_1_70.
- Phosphate + Nicotinate D-ribonucleoside -> H+ + Ribose 1-phosphate + Niacin in the cytosol. Nicotinate D-ribonucleoside:orthophosphate ribosyltransferase (EC 2.4.2.1), encoded by APHX01000023_1_32 or APHX01000023_1_70.
- Phosphate + Xanthosine -> Ribose 1-phosphate + XAN in the cytosol. Xanthosine:orthophosphate ribosyltransferase (EC 2.4.2.1), encoded by APHX01000023_1_32 or APHX01000023_1_70.

Subsystem: xanthine and xanthosine salvage